# Quorum sensing - Staphylococcus aureus subsp. aureus Mu3 (MRSA/hetero-VISA)
KEGG pathway saw02024
Organism: Staphylococcus aureus subsp. aureus Mu3 (MRSA/hetero-VISA) (Prokaryotes > Bacteria > Bacilli > Staphylococcus)
Genes are placed on KEGG's reference pathway by orthology. The organism may not use every step.
Class: Cellular Processes > Cellular community - prokaryotes

Quorum sensing (QS) is a regulatory system that allows bacteria to share information about cell density and adjust gene expression accordingly. All QS bacteria produce and release chemical signal molecules called autoinducers (AIs) that increase in concentration as a function of cell density. The most commonly studied AIs belong to one of the following three categories: acylated homoserine lactones, also referred to as AI-1, used by Gram-negative bacteria; peptide signals, used by Gram-positive bacteria; and AI-2, used by both Gram-negative and Gram-positive bacteria. QS can be divided into at least 4 steps: production of AIs by the bacterial cell; release of AIs, either actively or passively, into the surrounding environment; recognition of AIs by specific receptors; and leading to changes in gene regulation once they exceed a threshold concentration. The processes controlled by QS include virulence, competence, conjugation, antibiotic production, motility, sporulation, and biofilm formation.

## Interactions and regulation (reference wiring, genes placed by orthology)
* Key: -> activation, -| inhibition, => induced expression, =| repressed expression, --- binding, -+- dissociation, ..> indirect effect, -/- lost interaction, ... state change.
* agrD is linked to agrC via AIP-1/AIP-2/AIP-3
* agrC -> agrA (phosphorylation)
* agrA => agrA; agrC; agrD; agrB; hld
* luxS is linked to R-THMF (relation type not given)
* agrB is linked to agrC via GBAP
* agrA => sspA group (sspA, splF, splD, splA, SAHV_2580 [sspA])

## Genes
* luxS (SAHV_2118): autoinducer-2 production protein [K07173; EC 4.4.1.21]
* SAHV_1294: hypothetical protein [K03666]
* SAHV_1355: hypothetical protein [K01657; EC 4.1.3.27]
* trpG (SAHV_1356): anthranilate synthase component II [K01658; EC 4.1.3.27]
* kdpE (SAHV_0069): hypothetical protein [K07667]
* kdpE (SAHV_2064): KDP operon transcriptional regulatory protein [K07667]
* SAHV_0233: hypothetical protein [K01897; EC 6.2.1.3]
* ribD (SAHV_1756): riboflavin specific deaminase [K11752; EC 3.5.4.26, 1.1.1.193]
* SAHV_0615: conserved hypothetical protein [K09936]
* agrD (SAHV_2022): AgrD protein [K07800]
* agrB (SAHV_2021): accessory gene regulator B [K07813]
* agrC (SAHV_2023): accessory gene regulator C [K07706; EC 2.7.13.3]
* agrA (SAHV_2024): accessory gene regulator A [K07707]
* hld (SAHV_2020): delta-hemolysin [K11039]
* rot (SAHV_1750): repressor of toxins Rot [K20338]
* SAHV_0985: hypothetical protein [K15580]
* oppB (SAHV_0981): oligopeptide transport system permease protein [K15581]
* SAHV_0982: hypothetical protein [K15582]
* oppD (SAHV_0983): oligopeptide transport system ATP-binding protein OppD homologue [K15583]
* oppF (SAHV_0984): oligopeptide transport system ATP-binding protein OppF homologue [K10823]
* SAHV_0986: hypothetical protein [K02035]
* SAHV_0236: hypothetical protein [K02035]
* rlp (SAHV_0207): RGD-containing lipoprotein [K02035]
* SAHV_0205: truncated hypothetical protein [K02033]
* SAHV_1370: oligopeptide transporter membrane permease domain [K02033]
* oppB (SAHV_0989): probable oligopeptide transport system permease protein [K02033]
* SAHV_0990: hypothetical protein [K02034]
* SAHV_0206: hypothetical protein [K02034]
* SAHV_1369: oligopeptide transporter membrane permease domain [K02034]
* SAHV_0987: oligopeptide ABC transporter ATP-binding protein homologue [K02031]
* SAHV_1368: oligopeptide transport ATPase [K02031]
* oppF (SAHV_0204): oligopeptide transport ATP-binding protein [K02031, K02032]
* appF (SAHV_0988): oligopeptide transport system ATP-binding protein AppF homologue [K02032]
* SAHV_1367: oligopeptide transporter putative ATPase domain [K02032]
* lacD (SAHV_2176): tagatose 1,6-diphosphate aldolase [K01635; EC 4.1.2.40]
* SAHV_2075: lipoprotein precursor [K03217]
* sspA (SAHV_1041): serine protease [K01318; EC 3.4.21.19]
* splF (SAHV_1794): serine protease [K01318; EC 3.4.21.19]
* SAHV_2580: hypothetical protein [K01318; EC 3.4.21.19]
* splD (SAHV_1795): serine protease [K01318; EC 3.4.21.19]
* splA (SAHV_1798): serine protease [K01318; EC 3.4.21.19]
* SAHV_1019: hypothetical protein [K02250]
* secF (SAHV_1624): protein-export membrane protein SecDF [K12257]
* secE (SAHV_0532): preprotein translocase subunit [K03073]
* secG (SAHV_0775): probable protein-export membrane protein [K03075]
* SAHV_2637: hypothetical protein [K03076]
* secY (SAHV_2214): preprotein translocase SecY subunit [K03076]
* SAHV_1625: conserved hypothetical protein [K03210]
* secA (SAHV_0750): preprotein translocase subunit [K03070; EC 7.4.2.8]
* SAHV_2633: preprotein translocase secA homolog [K03070; EC 7.4.2.8]
* SAHV_1225: signal recognition particle [K03110]
* ffh (SAHV_1227): signal recognition particle homolog [K03106; EC 3.6.5.4]
* SAHV_1989: truncated beta-hemplysin [K01114; EC 3.1.4.3]
